Butanoate metabolism in Streptococcus mutans NLML5
Subsystem of AGORA2 Streptococcus mutans NLML5, a genome-scale metabolic model of Streptococcus mutans NLML5, version 2.01. It holds 5 reactions and 9 genes.

reaction | equation | compartment | EC | gene rule | PMID
ACLDC: acetolactate decarboxylase | (S)-2-Acetolactate + H+ → (R)-Acetoin + CO2 | cytosol | 4.1.1.5 | SMU70_RS06970 or WP_002286270.1 | -
ACTNDH: acetoin dehydrogenase complex | (R)-Acetoin + CoA + NAD+ ⇌ Acetaldehyde + Acetyl-CoA + H+ + NADH | cytosol | 2.3.1.190 | SMU70_RS08815 and SMU70_RS08820 and SMU70_RS01995 and SMU70_RS00240 | -
BTDD_RR: R R butanediol dehydrogenase | R R 2 3 Butanediol + NAD+ ⇌ (R)-Acetoin + H+ + NADH | cytosol | 1.1.1.4 | SMU70_RS04465 | -
ACOAD1: acyl-CoA dehydrogenase (butanoyl-CoA) | crotonoyl-CoA(4-) + H+ + NADH ⇌ Butanoyl-CoA + NAD+ | cytosol | 1.3.8.1 | SMU70_RS03090 | -
SSALxr: succinate-semialdehyde dehydrogenase (NAD), reversible | H2O + NAD+ + Succinic semialdehyde ⇌ 2 H+ + NADH + Succinate | cytosol | 1.2.1.16, 1.2.1.24 | SMU70_RS05990 | -